Cardiolipin Biosynthesis CL(i-12:0/i-12:0/16:0/18:2(9Z,11Z)) (SMP0375890)

Organism: Homo sapiens
Category: Metabolite Pathway / Metabolic

Description:
Cardiolipin (CL) is an important component of the inner mitochondrial membrane where it constitutes about 20% of the total lipid composition. It is essential for the optimal function of numerous enzymes that are involved in mitochondrial energy metabolism (Wikipedia). Cardiolipin biosynthesis occurs mainly in the mitochondria, but there also exists an alternative synthesis route for CDP-diacylglycerol that takes place in the endoplasmic reticulum. This second route may supplement this pathway. All membrane-localized enzymes are coloured dark green in the image. First, dihydroxyacetone phosphate (or glycerone phosphate) from glycolysis is used by the cytosolic enzyme glycerol-3-phosphate dehydrogenase [NAD(+)] to synthesize sn-glycerol 3-phosphate. Second, the mitochondrial outer membrane enzyme glycerol-3-phosphate acyltransferase esterifies an acyl-group to the sn-1 position of sn-glycerol 3-phosphate to form 1-acyl-sn-glycerol 3-phosphate (lysophosphatidic acid or LPA). Third, the enzyme 1-acyl-sn-glycerol-3-phosphate acyltransferase converts LPA into phosphatidic acid (PA or 1,2-diacyl-sn-glycerol 3-phosphate) by esterifying an acyl-group to the sn-2 position of the glycerol backbone. PA is then transferred to the inner mitochondrial membrane to continue cardiolipin synthesis. Fourth, magnesium-dependent phosphatidate cytidylyltransferase catalyzes the conversion of PA into CDP-diacylglycerol. Fifth, CDP-diacylglycerol--glycerol-3-phosphate 3-phosphatidyltransferase synthesizes phosphatidylglycerophosphate (PGP). Sixth, phosphatidylglycerophosphatase and protein-tyrosine phosphatase dephosphorylates PGP to form phosphatidylglycerol (PG). Last, cardiolipin synthase catalyzes the synthesis of cardiolipin by transferring a phosphatidyl group from a second CDP-diacylglycerol to PG. It requires a divalent metal cation cofactor.

Reactions among these elements:
1. Dihydroxyacetone phosphate + NADH => Glycerol 3-phosphate + NAD; catalysed by Glycerol-3-phosphate dehydrogenase [NAD(+)], cytoplasmic (GPD1)
2. Isododecanoyl-CoA + Glycerol 3-phosphate => Coenzyme A + LysoPA(i-12:0/0:0); catalysed by Glycerol-3-phosphate acyltransferase (GPAM)
3. LysoPA(i-12:0/0:0) + Isododecanoyl-CoA => PA(i-12:0/i-12:0) + Coenzyme A; catalysed by 1-Acyl-sn-glycerol-3-phosphate acyltransferase epsilon (AGPAT5)
4. Cytidine triphosphate + PA(i-12:0/i-12:0) => Pyrophosphate + CDP-DG(i-12:0/i-12:0); catalysed by Phosphatidate cytidylyltransferase 2 (CDS2)
5. CDP-DG(i-12:0/i-12:0) + Glycerol 3-phosphate => PGP(i-12:0/i-12:0) + Cytidine monophosphate; catalysed by CDP-diacylglycerol--glycerol-3-phosphate 3-phosphatidyltransferase, mitochondrial (PGS1)

Proteins:
Glycerol-3-phosphate dehydrogenase [NAD(+)], cytoplasmic (GPD1, P21695); 1-Acyl-sn-glycerol-3-phosphate acyltransferase epsilon (AGPAT5, Q9NUQ2); Phosphatidate cytidylyltransferase 2 (CDS2, O95674); CDP-diacylglycerol--glycerol-3-phosphate 3-phosphatidyltransferase, mitochondrial (PGS1, Q32NB8); Phosphatidylglycerophosphatase and protein-tyrosine phosphatase 1 (PTPMT1, Q8WUK0); Cardiolipin synthase (CRLS1, Q9UJA2); Glycerol-3-phosphate acyltransferase

Genes in the diagram:
GPAM

Metabolites:
CDP-DG(i-12:0/i-12:0); Coenzyme A; Cytidine monophosphate; Cytidine triphosphate; Dihydroxyacetone phosphate; Glycerol 3-phosphate; Hydrogen Ion; Isododecanoyl-CoA; LysoPA(i-12:0/0:0); NAD; NADH; PA(i-12:0/i-12:0); PG(16:0/16:0); PGP(i-12:0/i-12:0); Phosphate; Pyrophosphate; Water

References:
PMID 16678169, PMID 21173190, PMID 22409430, PMID 16460752, PMID 24549054, PMID 7772607, PMID 14702039, PMID 17974005